# Sulfur cycle - Shewanella carassii
KEGG pathway scaa01320
Organism: Shewanella carassii (Prokaryotes > Bacteria > other Gammaproteobacteria > Shewanella)
Derived from the reference map by orthology, which does not show that the pathway is active here.
Only part of this genome's gene assignments is listed here.
Class: Pathway map

[Assimilatory sulfate reduction, sulfate => H2S (module M00176, complete in this genome)]
1. Sulfate => Adenylyl sulfate. ATP + Sulfate <=> Diphosphate + Adenylyl sulfate (R00529, EC 2.7.7.4). Catalysed by sulfate adenylyltransferase subunit 1: cysN (TUM17387_31180); sulfate adenylyltransferase subunit 2: cysD (TUM17387_31190).
2. Adenylyl sulfate => 3'-Phosphoadenylyl sulfate. ATP + Adenylyl sulfate <=> ADP + 3'-Phosphoadenylyl sulfate (R00509, EC 2.7.1.25). Catalysed by adenylylsulfate kinase: cysC (TUM17387_31160).
3. 3'-Phosphoadenylyl sulfate => Sulfite. Thioredoxin + 3'-Phosphoadenylyl sulfate <=> Thioredoxin disulfide + Sulfite + Adenosine 3',5'-bisphosphate (R02021, EC 1.8.4.8). Catalysed by phosphoadenosine phosphosulfate reductase: cysH (TUM17387_31230).
4. Sulfite => Hydrogen sulfide. Hydrogen sulfide + 3 NADP+ + 3 H2O <=> Sulfite + 3 NADPH + 3 H+ (R00858, EC 1.8.1.2). Catalysed by sulfite reductase (NADPH) flavoprotein alpha-component: cysJ (TUM17387_31250); sulfite reductase (NADPH) hemoprotein beta-component: cysI (TUM17387_31240).

[Further reactions]
- Thiosulfate => Tetrathionate. 2 Thiosulfate + 2 Ferricytochrome c <=> Tetrathionate + 2 Ferrocytochrome c (R00029, EC 1.8.2.2). Catalysed by thiosulfate dehydrogenase: TUM17387_33450.
- Hydrogen sulfide => L-Cysteine. O-Acetyl-L-serine + Hydrogen sulfide <=> L-Cysteine + Acetate (R00897, EC 2.5.1.47). Catalysed by cysteine synthase: cysK (TUM17387_17780), TUM17387_18580.
- Links S,S-Dimethyl-beta-propiothetin and Acrylic acid + Dimethyl sulfide. S,S-Dimethyl-beta-propiothetin <=> Dimethyl sulfide + Acrylic acid (R02574, EC 4.4.1.3). Catalysed by dimethylpropiothetin dethiomethylase: TUM17387_36480.

[Modules complete in this genome]
- Cysteine biosynthesis, serine => cysteine (M00021)
- Assimilatory sulfate reduction, sulfate => H2S (M00176)
